Vitamin B6 metabolism in Homo sapiens
Subsystem of blankName (saracardoso/Metabolic_Models), a genome-scale metabolic model of Homo sapiens. It holds 11 reactions and 8 genes.

reaction | equation | compartment | EC | gene rule | PMID
MAR04064 | H2O + pyridoxal-phosphate => Pi + pyridoxal | cytosol | 3.1.3.74 | SH3BP1 or ENSG00000100101 or PHOSPHO2 or KLHL23 or PDXP | 1322411, 14522954 Closed in the default model.
MAR04065 | ATP + pyridoxal => ADP + H+ + pyridoxal-phosphate | cytosol | 2.7.1.35 | PDXK | 6088736
MAR04071 | H2O2 + pyridoxal => O2 + pyridoxine | cytosol | 1.1.3.12, 1.4.3.5 | PNPO | 6088736, 9601034 Closed in the default model.
MAR04066 | ATP + pyridoxine => ADP + H+ + pyridoxine-phosphate | cytosol | 2.7.1.35 | PDXK | 6088736
MAR04067 | O2 + pyridoxine-phosphate => H2O2 + pyridoxal-phosphate | cytosol | 1.4.3.5 | PNPO | 6088736, 9601034
MAR08725 | H2O + pyridoxine-phosphate => Pi + pyridoxine | cytosol | 3.1.3.74 | PHOSPHO2 or PDXP | - Closed in the default model.
MAR08102 | H2O + O2 + pyridoxal => 4-pyridoxate + H2O2 | cytosol | 1.2.3.1 | AOX1 | -
MAR04068 | ATP + pyridoxamine => ADP + H+ + pyridoxamine-phosphate | cytosol | 2.7.1.35 | PDXK | 6088736
MAR04069 | H2O + O2 + pyridoxamine-phosphate => H+ + H2O2 + NH3 + pyridoxal-phosphate | cytosol | 1.4.3.5 | PNPO | 6088736, 9601034
MAR08724 | H2O + pyridoxamine-phosphate => Pi + pyridoxamine | cytosol | 3.1.3.74 | PHOSPHO2 or PDXP | - Closed in the default model.
MAR04070 | H2O + O2 + pyridoxamine => H+ + H2O2 + NH3 + pyridoxal | cytosol | 1.4.3.5 | PNPO | 6088736, 9601034 Closed in the default model.